Metabolism of xenobiotics by cytochrome P450 in Streptococcus pyogenes Alab49
Subsystem of 487215.4 (emmamglass/PATHGENN), a genome-scale metabolic model of Streptococcus pyogenes Alab49. It holds 21 reactions and 5 genes.
The model file names no subsystems; reactions are grouped by the subsystem or pathway that their identifiers have in BiGG, VMH, KEGG or MetaCyc, so a group may be only a fragment of its pathway.
Identifiers like std:SPPN_10495 are KEGG genes, often of other species, which seem to stand in for this genome's matching genes.

1. Trichloroethanol:NAD+ oxidoreductase (rxn32682_c), EC 1.1.1.1
   Chloral hydrate + NADH + H+ ⇌ Trichloroethanol + H2O + NAD  (cytosol)
   Genes: std:SPPN_10495 or spg:SpyM3_0037

2. glutathione-S-transferase (rxn16246_c), EC 2.5.1.18
   2,3-Epoxyaflatoxin B1 + GSH ⇌ Aflatoxin B1exo-8,9-epoxide-GSH  (cytosol)
   Genes: sar:SAR0971 or spg:SpyM3_0631

3. 1,1-Dichloroethylene-Epoxide:Glutathione S-(Chloroepoxyethyl)Transferase [2-(S-Glutathionyl)Acetyl-Chloride-Forming] (rxn04895_c), EC 2.5.1.18
   2,2-Dichlorooxirane + GSH ⇌ 2-(S-Glutathionyl)acetyl chloride + H+ + Cl-  (cytosol)
   Genes: sar:SAR0971 or spg:SpyM3_0631

4. Trichloroethene:Glutathione S-(1,2-Dichlorovinyl)Transferase (rxn04903_c), EC 2.5.1.18
   GSH + TCE ⇌ DCVG + H+ + Cl-  (cytosol)
   Genes: sar:SAR0971 or spg:SpyM3_0631

5. 2-(S-Glutathionyl)Acetyl-Chloride:Glutathione 2-(S-Glutathionyl)Acetyltransferase (rxn07181_c), EC 2.5.1.18
   GSH + 2-(S-Glutathionyl)acetyl chloride ⇌ 2-(S-Glutathionyl)acetyl glutathione + H+ + Cl-  (cytosol)
   Genes: sar:SAR0971 or spg:SpyM3_0631

6. Chloroacetyl-Chloride:Glutathione S-Chloroacetyltransferase (rxn04896_c), EC 2.5.1.18
   Chloroacetyl chloride + GSH ⇌ S-(2-Chloroacetyl)glutathione + H+ + Cl-  (cytosol)
   Genes: sar:SAR0971 or spg:SpyM3_0631

7. 1-Nitro-5-Hydroxy-6-Glutathionyl-5,6-Dihydronaphthalene Glutathione-Lyase (Epoxide-Forming) (rxn04832_c), EC 2.5.1.18
   1-Nitronaphthalene-5,6-oxide + GSH ⇌ 1-Nitro-5-hydroxy-6-glutathionyl-5,6-dihydronaphthalene  (cytosol)
   Genes: sar:SAR0971 or spg:SpyM3_0631

8. 1-Nitro-7-Hydroxy-8-Glutathionyl-7,8-Dihydronaphthalene Glutathione-Lyase (Epoxide-Forming) (rxn04830_c), EC 2.5.1.18
   1-Nitronaphthalene-7,8-oxide + GSH ⇌ 1-Nitro-7-hydroxy-8-glutathionyl-7,8-dihydronaphthalene  (cytosol)
   Genes: sar:SAR0971 or spg:SpyM3_0631

9. 2,3-Dihydro-2-S-Glutathionyl-3-Hydroxy Bromobenzene Glutathione-Lyase (Epoxide-Forming) (rxn04873_c), EC 2.5.1.18
   Bromobenzene-2,3-oxide + GSH ⇌ 2,3-Dihydro-2-S-glutathionyl-3-hydroxy bromobenzene  (cytosol)
   Genes: sar:SAR0971 or spg:SpyM3_0631

10. 7,8-dihydro-7-hydroxy-8-S-glutathionyl-benzo[a]pyrene hydrolase (rxn15652_c), EC 2.5.1.18
   Benzo[a]pyrene-cis-7,8-dihydrodiol + GSH ⇌ 7,8-Dihydro-7-hydroxy-8-S-glutathionyl-benzo[a]pyrene + H2O  (cytosol)
   Genes: sar:SAR0971 or spg:SpyM3_0631

11. (1S)-Hydroxy-(2S)-Glutathionyl-1,2-Dihydronaphthalene Glutathione-Lyase (Epoxide-Forming) (rxn04811_c), EC 2.5.1.18
   (1S,2R)-Naphthalene epoxide + GSH ⇌ (1S)-Hydroxy-(2S)-glutathionyl-1,2-dihydronaphthalene  (cytosol)
   Genes: sar:SAR0971 or spg:SpyM3_0631

12. S-(2,2-Dichloro-1-Hydroxy)Ethyl-Glutathione 2,2-Dichloroacetaldehyde-Lyase (Glutathione-Forming) (rxn04894_c), EC 2.5.1.18
   2,2-Dichloroacetaldehyde + GSH ⇌ S-(2,2-Dichloro-1-hydroxy)ethyl glutathione  (cytosol)
   Genes: sar:SAR0971 or spg:SpyM3_0631

13. 4,5-Dihydro-4-Hydroxy-5-S-Glutathionyl-Benzo[A]Pyrene Glutathione-Lyase (Epoxide-Forming) (rxn04886_c), EC 2.5.1.18
   Benzo[a]pyrene-4,5-oxide + GSH ⇌ 4,5-Dihydro-4-hydroxy-5-S-glutathionyl-benzo[a]pyrene  (cytosol)
   Genes: sar:SAR0971 or spg:SpyM3_0631

14. 2-Bromoacetaldehyde:Glutathione S-(Formylmethyl)Transferase (rxn31883_c), EC 2.5.1.18
   2-Bromoacetaldehyde + GSH ⇌ HBr + S-(Formylmethyl)glutathione + H+  (cytosol)
   Genes: sar:SAR0971 or spg:SpyM3_0631

15. 1,2-Dibromoethane:Glutathione Ethylenetransferase (rxn32152_c), EC 2.5.1.18
   1,2-Dibromoethane + GSH ⇌ Glutathione episulfonium ion + H+ + 2 HBr  (cytosol)
   Genes: sar:SAR0971 or spg:SpyM3_0631

16. (1R)-Glutathionyl-(2R)-Hydroxy-1,2-Dihydronaphthalene Glutathione-Lyase (Epoxide-Forming) (rxn04810_c), EC 2.5.1.18
   GSH + (1S,2R)-Naphthalene epoxide ⇌ (1R)-Glutathionyl-(2R)-hydroxy-1,2-dihydronaphthalene  (cytosol)
   Genes: sar:SAR0971 or spg:SpyM3_0631

17. 3,4-Dihydro-3-Hydroxy-4-S-Glutathionyl Bromobenzene Glutathione-Lyase (Epoxide-Forming) (rxn04872_c), EC 2.5.1.18
   Bromobenzene-3,4-oxide + GSH ⇌ 3,4-Dihydro-3-hydroxy-4-S-glutathionyl bromobenzene  (cytosol)
   Genes: sar:SAR0971 or spg:SpyM3_0631

18. 1-Nitro-5-Glutathionyl-6-Hydroxy-5,6-Dihydronaphthalene Glutathione-Lyase (Epoxide-Forming) (rxn04833_c), EC 2.5.1.18
   GSH + 1-Nitronaphthalene-5,6-oxide ⇌ 1-Nitro-5-glutathionyl-6-hydroxy-5,6-dihydronaphthalene  (cytosol)
   Genes: sar:SAR0971 or spg:SpyM3_0631

19. (1R)-Hydroxy-(2R)-Glutathionyl-1,2-Dihydronaphthalene Glutathione-Lyase (Epoxide-Forming) (rxn04809_c), EC 2.5.1.18
   (1R,2S)-Naphthalene epoxide + GSH ⇌ (1R)-Hydroxy-(2R)-glutathionyl-1,2-dihydronaphthalene  (cytosol)
   Genes: sar:SAR0971 or spg:SpyM3_0631

20. 1-Nitro-7-Glutathionyl-8-Hydroxy-7,8-Dihydronaphthalene Glutathione-Lyase (Epoxide-Forming) (rxn04831_c), EC 2.5.1.18
   GSH + 1-Nitronaphthalene-7,8-oxide ⇌ 1-Nitro-7-glutathionyl-8-hydroxy-7,8-dihydronaphthalene  (cytosol)
   Genes: sar:SAR0971 or spg:SpyM3_0631

21. 1,2-Dihydronaphthalene-1,2-diol dehydrogenase (rxn32876_c), EC 1.3.1.20
   1,2-Dihydronaphthalene-1,2-diol + NADP → 1,2-Naphthalenediol + NADPH + H+  (cytosol)
   Genes: pta:HPL003_12505

Genes: std:SPPN_10495, spg:SpyM3_0037, sar:SAR0971, spg:SpyM3_0631, pta:HPL003_12505